Folate metabolism in Streptococcus pneumoniae GA14688
Subsystem of AGORA2 Streptococcus pneumoniae GA14688, a genome-scale metabolic model of Streptococcus pneumoniae GA14688, version 2.01. It holds 23 reactions and 17 genes.

- chorismate + L-glutamine → 4-amino-4-deoxychorismate + L-glutamate in the cytosol. 4-amino-4-deoxychorismate synthase (EC 2.6.1.85), encoded by 760777.3.1716_21.peg or 760777.3.624_22.peg. MetaNetX MNXR30623.
- 4-amino-4-deoxychorismate → 4-Aminobenzoate + H+ + Pyruvate in the cytosol. 4-aminobenzoate synthase (EC 4.1.3.38), encoded by 760777.3.624_22.peg. MetaNetX MNXR467.
- 2-Amino-4-hydroxy-6-hydroxymethyl-7,8-dihydropteridine + 4-Aminobenzoate → Dihydropteroate + H2O in the cytosol. dihydropteroate synthase (EC 2.5.1.15), encoded by CN70_RS04725. MetaNetX MNXR1587.
- ATP + Dihydropteroate + L-glutamate → ADP + 7,8-Dihydrofolate + H+ + phosphate in the cytosol. dihydrofolate synthase (EC 6.3.2.12), encoded by 760777.3.190_11_19.peg or 760777.3.283_11_19.peg. MetaNetX MNXR32670.
- 7,8-Dihydrofolate + NADP+ ⇌ Folate + NADPH in the cytosol. dihydrofolate reductase (EC 1.5.1.3), encoded by CN70_RS10475. MetaNetX MNXR2269.
- 7,8-Dihydrofolate + H+ + NADPH ⇌ NADP+ + 5,6,7,8-Tetrahydrofolate in the cytosol. Dihydrofolate Reductase (EC 1.5.1.3), encoded by 760777.3.1487_12.peg. Rhea 15012; KEGG R00939; MetaNetX MNXR97401.
- ATP + L-glutamate + 5,6,7,8-Tetrahydrofolate → ADP + H+ + phosphate + Tetrahydrofolyl-[Glu](2) in the cytosol. TetrahydrofolateL-glutamate gamma-ligase (ADP-forming) (EC 6.3.2.17), encoded by 760777.3.190_11_19.peg or 760777.3.283_11_19.peg. MetaNetX MNXR82872.
- ATP + Formate + 5,6,7,8-Tetrahydrofolate → 10-Formyltetrahydrofolate + ADP + phosphate in the cytosol. Formate-Tetrahydrofolate Ligase (EC 6.3.2.17), encoded by CN70_RS09040. MetaNetX MNXR2319.
- 10-Formyltetrahydrofolate + ATP + 4 L-glutamate → 10-formyltetrahydrofolate-[Glu](5) + ADP + 3 H2O + H+ + phosphate in the cytosol. Folylpolyglutamate Synthetase (10Fthf) (EC 6.3.2.17), encoded by (CN70_RS04275 or CN70_RS04730) and (CN70_RS04275 or CN70_RS04730). MetaNetX MNXR81305.
- H2O + 5,10-Methenyltetrahydrofolate ⇌ 10-Formyltetrahydrofolate + H+ in the cytosol. Methenyltetrahydrofolate Cyclohydrolase (EC 3.5.4.9), encoded by CN70_RS09040 or (CN70_RS07175 and CN70_RS07175). Rhea 23703; KEGG R01655; MetaNetX MNXR101748.
- 2-Amino-4-hydroxy-6-hydroxymethyl-7,8-dihydropteridine diphosphate + 4-Aminobenzoate → Dihydropteroate + Diphosphate in the cytosol. dihydropteroate synthase (EC 2.5.1.15), encoded by 760777.3.282.peg. MetaNetX MNXR69004.
- meso-2,6-Diaminoheptanedioate + H2O + NADP+ ⇌ H+ + L-2-Amino-6-oxopimelate + NADPH + Ammonium in the cytosol. Meso-diaminopimelate D-dehydrogenase (EC 1.4.1.16), encoded by 760777.3.1866.peg. MetaNetX MNXR93769.
- 7,8-dihydroneopterin 3-triphosphate(4-) + H2O → Dihydroneopterin monophosphate + H+ + Diphosphate in the cytosol. Dihydroneopterin triphosphate pyrophosphatase (EC 3.6.1.-), no gene assigned. MetaNetX MNXR1717.
- Dihydroneopterin monophosphate + H2O → Dihydroneopterin + phosphate in the cytosol. Dihydroneopterin monophosphate dephosphorylase (EC 3.6.1.-), no gene assigned. MetaNetX MNXR1716.
- Dihydroneopterin → 2-Amino-4-hydroxy-6-hydroxymethyl-7,8-dihydropteridine + glycolaldehyde in the cytosol. dihydroneopterin aldolase (EC 4.1.2.25), encoded by 760777.3.285_7.peg. MetaNetX MNXR1567.
- 2-Amino-4-hydroxy-6-hydroxymethyl-7,8-dihydropteridine + ATP → 2-Amino-4-hydroxy-6-hydroxymethyl-7,8-dihydropteridine diphosphate + AMP + H+ in the cytosol. 2-amino-4-hydroxy-6-hydroxymethyldihydropteridine diphosphokinase (EC 2.7.6.3), encoded by 760777.3.285_7.peg. MetaNetX MNXR55638.
- 5-formyltetrahydrofolate(2-) + ATP → ADP + 5,10-Methenyltetrahydrofolate + phosphate in the cytosol. 5-Formethyltetrahydrofolate Cyclo-Ligase (EC 6.3.3.2), encoded by CN70_RS13440. Rhea 10491; KEGG R02301; MetaNetX MNXR99668.
- 5,10-Methylenetetrahydrofolate + NADP+ ⇌ 5,10-Methenyltetrahydrofolate + NADPH in the cytosol. Methylenetetrahydrofolate Dehydrogenase (NADP) (EC 1.5.1.5), encoded by CN70_RS07175 and CN70_RS07175. Rhea 22815; KEGG R01220; MetaNetX MNXR101749.
- 5-Methyltetrahydrofolate + NADP+ ⇌ 2 H+ + 5,10-Methylenetetrahydrofolate + NADPH in the cytosol. methylenetetrahydrofolate reductase NADPH2 (EC 1.5.1.20), encoded by CN70_RS06035. MetaNetX MNXR3645.
- GTP + H2O → Formamidopyrimidine nucleoside triphosphate in the cytosol. GTP 7, 8-8, 9-Dihydrolase (EC 3.5.4.16), encoded by CN70_RS04735. MetaNetX MNXR2834.
- Formamidopyrimidine nucleoside triphosphate + H2O → 2,5-Diaminopyrimidine nucleoside triphosphate + Formate + H+ in the cytosol. Formamidopyrimidine Nucleoside Triphosphate 7, 8-8, 9-Dihydrolase (EC 3.5.4.16), encoded by CN70_RS04735. MetaNetX MNXR85297.
- 2,5-Diaminopyrimidine nucleoside triphosphate → 2,5-Diamino-6-(5-triphosphoryl-3,4-trihydroxy-2-oxopentyl)- amino-4-oxopyrimidine in the cytosol. GTP 7, 8-8, 9-Dihydrolase (EC 3.5.4.16), encoded by CN70_RS04735. MetaNetX MNXR74388.
- 7,8-dihydroneopterin 3-triphosphate(4-) + H2O → 2,5-Diamino-6-(5-triphosphoryl-3,4-trihydroxy-2-oxopentyl)- amino-4-oxopyrimidine in the cytosol. 2-Amino-4-Hydroxy-6- (Erythro-1, 2, 3-Trihydroxypropyl) Dihydropteridine Triphosphate 7, 8-8, 9-Dihydrolase (EC 3.5.4.16), encoded by CN70_RS04735. MetaNetX MNXR74304.

Genes: 760777.3.624_22.peg, 760777.3.1716_21.peg, 760777.3.1866.peg, CN70_RS10475, 760777.3.1487_12.peg, 760777.3.190_11_19.peg, 760777.3.283_11_19.peg, 760777.3.285_7.peg, CN70_RS04725, 760777.3.282.peg, CN70_RS04275, CN70_RS04730, CN70_RS13440, CN70_RS09040, CN70_RS06035, CN70_RS07175, CN70_RS04735